Iron uptake and metabolism in an organism or community that the file does not name
Subsystem of SRR9275455.asm1 (Gibbons-Lab/2021_microbiome_course_data), a genome-scale metabolic model of an organism or community that the file does not name. It holds 6 reactions and 2 genes.
The model file names no subsystems; reactions are grouped by the subsystem or pathway that their identifiers have in BiGG, VMH, KEGG or MetaCyc, so a group may be only a fragment of its pathway.

1. Iron transport from ferric dicitrate via ABC system  periplasm (FE3DCIT2abcpp)
   ATP [cytosol] + Fe(III)dicitrate [periplasm] + H2O [cytosol] → ADP [cytosol] + Fe(III)dicitrate [cytosol] + H+ [cytosol] + Phosphate [cytosol]
   Genes: k141_30_47

2. Ferric dicitrate chelation (FE3DCITCH)
   2 Citrate + Iron (Fe3+) ⇌ Fe(III)dicitrate  (cytosol)
   Genes: none (spontaneous)

3. Ferrypioverdine  Pputida specific  Ton dependent transport (FE3PYOVD2tonex)
   Ferrypyoverdine P putida KT2440 specific [extracellular space] + H+ [periplasm] → Ferrypyoverdine P putida KT2440 specific [periplasm] + H+ [cytosol]

4. Ferrypyoverdine  dissociation reduction  Pputida specific (FE3PYOVDDR2)
   2 Ferrypyoverdine P putida KT2440 specific + Reduced pyrroloquinoline-quinone ⇌ 2 Fe2+ + 2 H+ + Pyrroloquinoline-quinone + 2 Pyoverdine P putida specific  (periplasm)

5. Pyoverdine export system (PYOVD2tex)
   ATP [cytosol] + H2O [cytosol] + Pyoverdine P putida specific [periplasm] → ADP [cytosol] + H+ [cytosol] + Phosphate [cytosol] + Pyoverdine P putida specific [extracellular space]
   Genes: k141_39_20

6. Ferripyoverdine complex formation  P putida KT2440 specific (FE3PYOVDL2)
   Iron (Fe3+) + Pyoverdine P putida specific ⇌ Ferrypyoverdine P putida KT2440 specific  (extracellular space)
   Genes: none (spontaneous)

Genes: k141_30_47, k141_39_20